Histidine metabolism in Lactiplantibacillus plantarum subsp. plantarum ATCC 14917 = JCM 1149 = CGMCC 1.2437
Subsystem of Lactobacillus plantarum subsp. plantarum ATCC 14917 = JCM 1149 = CGMCC 1.2437 (Tjmoutinho/Lactobacillus), a genome-scale metabolic model of Lactiplantibacillus plantarum subsp. plantarum ATCC 14917 = JCM 1149 = CGMCC 1.2437. It holds 15 reactions and 15 genes.
The model file names no subsystems; reactions are grouped by the subsystem or pathway that their identifiers have in BiGG, VMH, KEGG or MetaCyc, so a group may be only a fragment of its pathway.

1. 5-Amino-2-oxopentanoate:2-oxoglutarate aminotransferase, EC 2.6.1.9
   2-Oxoglutarate + L-histidinol-phosphate <-> L-Glutamate + imidazole acetol-phosphate  (cytosol)
   Genes: 525338_._16_._peg_._1953

2. N-Formimino-L-glutamate formiminohydrolase, EC 3.5.3.8
   L-Glutamate + Formamide -> H2O + N-Formimino-L-glutamate  (cytosol)
   Genes: 525338_._16_._peg_._2078

3. 5-Formiminotetrahydrofolate:L-glutamate N-formiminotransferase, EC 2.1.2.5
   L-Glutamate + 5-Formiminotetrahydrofolate <-> Tetrahydrofolate + N-Formimino-L-glutamate  (cytosol)
   Genes: 525338_._16_._peg_._2772

4. 1-(5-phospho-D-ribosyl)-ATP:diphosphate phospho-alpha-D-ribosyl-transferase, EC 2.4.2.17
   ATP + PRPP -> PPi + H+ + Phosphoribosyl-ATP  (cytosol)
   Genes: 525338_._16_._peg_._1962

5. Phosphoribosyl-ATP pyrophosphohydrolase, EC 3.6.1.31
   H2O + Phosphoribosyl-ATP -> PPi + 2 H+ + Phosphoribosyl-AMP  (cytosol)
   Genes: 525338_._16_._peg_._1954 and 525338_._16_._peg_._1955

6. 1-(5-phospho-D-ribosyl)-AMP 1,6-hydrolase, EC 3.5.4.19
   H2O + Phosphoribosyl-AMP <-> phosphoribosylformiminoaicar-phosphate  (cytosol)
   Genes: 525338_._16_._peg_._1954 and 525338_._16_._peg_._1955

7. N-(5'-Phospho-D-ribosylformimino)-5-amino-1- (5''-phospho-D-ribosyl)-4-imidazolecarboxamide ketol-isomerase, EC 5.3.1.16
   H+ + phosphoribosylformiminoaicar-phosphate <-> phosphoribulosylformimino-AICAR-phosphate  (cytosol)
   Genes: 525338_._16_._peg_._1957

8. Imidazole-glycerol-3-phosphate synthase, EC 2.4.2.-, 4.1.3.-, 4.3.2.10
   L-Glutamine + phosphoribulosylformimino-AICAR-phosphate -> L-Glutamate + 2 H+ + D-erythro-imidazol-glycerol-phosphate + AICAR  (cytosol)
   Genes: 525338_._16_._peg_._1956

9. D-erythro-1-(Imidazol-4-yl)glycerol 3-phosphate hydro-lyase, EC 4.2.1.19
   D-erythro-imidazol-glycerol-phosphate -> H2O + imidazole acetol-phosphate  (cytosol)
   Genes: 525338_._16_._peg_._1959 or 525338_._16_._peg_._103

10. L-Histidinol-phosphate phosphohydrolase, EC 3.1.3.15
   H2O + L-histidinol-phosphate -> Phosphate + L-Histidinol  (cytosol)
   Genes: 525338_._16_._peg_._1963

11. L-Histidinol:NAD+ oxidoreductase, EC 1.1.1.23
   NAD + L-Histidinol <-> NADH + H+ + L-Histidinal  (cytosol)
   Genes: 525338_._16_._peg_._1960 or 525338_._16_._peg_._1960

12. L-Histidinal:NAD+ oxidoreductase, EC 1.1.1.23
   H2O + NAD + L-Histidinal -> NADH + 2 H+ + L-Histidine  (cytosol)
   Genes: 525338_._16_._peg_._1960 or 525338_._16_._peg_._1960

13. beta-Alanyl-N(pai)-methyl-L-histidine hydrolase, EC 3.4.13.20, 3.4.13.5
   H2O + Anserine <-> beta-Alanine + 1-Methylhistidine  (cytosol)
   Genes: 525338_._16_._peg_._1641

14. N-Formyl-L-aspartate amidohydrolase, EC 3.5.1.15, 3.5.1.8
   H2O + N-Formyl-L-aspartate <-> L-Aspartate + Formate  (cytosol)
   Genes: 525338_._16_._peg_._1998

15. Imidazole acetaldehyde:NAD+ oxidoreductase, EC 1.2.1.3
   H2O + NAD + Imidazole acetaldehyde -> NADH + 2 H+ + 4-Imidazoleacetate  (cytosol)
   Genes: 525338_._16_._peg_._275

Genes: 525338_._16_._peg_._1953, 525338_._16_._peg_._1962, 525338_._16_._peg_._1963, 525338_._16_._peg_._1960, 525338_._16_._peg_._1954, 525338_._16_._peg_._1955, 525338_._16_._peg_._1641, 525338_._16_._peg_._1957, 525338_._16_._peg_._1998, 525338_._16_._peg_._1956, 525338_._16_._peg_._275, 525338_._16_._peg_._2078, 525338_._16_._peg_._1959, 525338_._16_._peg_._103, 525338_._16_._peg_._2772